Propanoate metabolism in Kineococcus radiotolerans SRS30216 = ATCC BAA-149
Subsystem of Kineococcus radiotolerans SRS30216 (ModelSEED/ProjectNotebooks), a genome-scale metabolic model of Kineococcus radiotolerans SRS30216 = ATCC BAA-149. It holds 10 reactions and 9 genes.
The model file names no subsystems; reactions are grouped by the subsystem or pathway that their identifiers have in BiGG, VMH, KEGG or MetaCyc, so a group may be only a fragment of its pathway.

- PPi + Propinol adenylate -> ATP + H+ + Propionate in the cytosol. Propanoate:CoA ligase (AMP-forming) (EC 6.2.1.1, 6.2.1.17), encoded by peg_2752 or peg_2909.
- ATP + H+ + Propionate <-> ADP + Propionyl phosphate in the cytosol. ATP:acetate phosphotransferase (EC 2.7.2.1, 2.7.2.15), encoded by peg_4724.
- Phosphate + Propionyl-CoA + H+ <-> CoA + Propionyl phosphate in the cytosol. acetyl-CoA:phosphate acetyltransferase (EC 2.3.1.-, 2.3.1.222, 2.3.1.8), encoded by peg_4725.
- ATP + CoA + Propionate <-> Phosphate + Propionyl-CoA + ADP in the cytosol. Propanoate:CoA ligase (ADP-forming) (EC 6.2.1.13), encoded by peg_2752 or peg_2909.
- 2-Oxobutyrate + CoA <-> Propionyl-CoA + Formate in the cytosol. Acetyl-CoA:formate C-acetyltransferase (EC 2.3.1.-, 2.3.1.54), encoded by GAP.
- Propionyl-CoA + H2O + Oxaloacetate -> 2-Methylcitrate + CoA + H+ in the cytosol. 2-Methylcitrate oxaloacetate-lyase (EC 2.3.3.5, 4.1.3.31), encoded by peg_1256.
- 2-Methylcitrate <-> H2O + cis-2-Methylaconitate in the cytosol. 2-Hydroxybutane-1,2,3-tricarboxylate hydro-lyase (EC 4.2.1.79), encoded by peg_1254.
- Methylisocitrate <-> H2O + cis-2-Methylaconitate in the cytosol. (2S,3R)-3-Hydroxybutane-1,2,3-tricarboxylate hydro-lyase (EC 4.2.1.99), encoded by peg_2848.
- Propinol adenylate + CoA -> Propionyl-CoA + AMP in the cytosol. Propinol adenylate:CoA ligase (AMP-forming) (EC 6.2.1.1, 6.2.1.17), encoded by peg_2752 or peg_2909.
- Methylisocitrate <-> Succinate + Pyruvate in the cytosol. (2S,3R)-3-Hydroxybutane-1,2,3-tricarboxylate pyruvate-lyase (EC 4.1.3.30), encoded by peg_1255.

Genes: peg_2752, peg_2909, peg_4724, GAP, peg_2848, peg_1254, peg_4725, peg_1256, peg_1255